# C5-Branched dibasic acid metabolism - Dehalococcoides mccartyi BTF08
KEGG pathway dmc00660
Organism: Dehalococcoides mccartyi BTF08 (Prokaryotes > Bacteria > Chloroflexota > Dehalococcoides)
Derived from the reference map by orthology, which does not show that the pathway is active here.
Class: Metabolism > Carbohydrate metabolism

Isoleucine biosynthesis, pyruvate => 2-oxobutanoate (module M00535, partly present)
Step 1: Pyruvate => (R)-2-Methylmalate. Reaction R07399. No gene is listed for this step.
Step 2: (R)-2-Methylmalate <=> 2-Methylmaleate. (R)-2-Methylmalate <=> 2-Methylmaleate + H2O (R03896, EC 4.2.1.35). Catalysed by 3-isopropylmalate/(R)-2-methylmalate dehydratase large subunit: leuC1 (btf_413), leuC2 (btf_749); 3-isopropylmalate/(R)-2-methylmalate dehydratase small subunit: leuD1 (btf_414), leuD2 (btf_748).
Step 3: 2-Methylmaleate <=> D-erythro-3-Methylmalate. 2-Methylmaleate + H2O <=> D-erythro-3-Methylmalate (R03898, EC 4.2.1.35). Catalysed by 3-isopropylmalate/(R)-2-methylmalate dehydratase large subunit: leuC1, leuC2; 3-isopropylmalate/(R)-2-methylmalate dehydratase small subunit: leuD1, leuD2.
Step 4: D-erythro-3-Methylmalate <=> 2-Oxobutanoate. 2-Oxobutanoate + CO2 + NADH + H+ <=> D-erythro-3-Methylmalate + NAD+ (R00994, EC 1.1.1.85). Catalysed by 3-isopropylmalate dehydrogenase: leuB (btf_747).

Further reactions
- Pyruvate => (S)-2-Acetolactate. (S)-2-Acetolactate + CO2 <=> 2 Pyruvate (R00226, EC 2.2.1.6). Catalysed by acetolactate synthase I/II/III large subunit: ilvB (btf_754); acetolactate synthase I/III small subunit: ilvH (btf_753).
